One subsystem of HOT1A3_Genbank_annotations_parsed_by_Pathway_Tools_gapfill_model_SEED_model (wosnat/HOT1A3-model), a genome-scale metabolic model of an organism or community that the file does not name: 19 reactions and 10 genes.
The model file names no subsystems; reactions are grouped by the subsystem or pathway that their identifiers have in BiGG, VMH, KEGG or MetaCyc, so a group may be only a fragment of its pathway.

1. 3 Hydroxytetradecanoly acyl carrier protein UDP N acetyl glucosamine 3 O 3 hydroxytetradecanoyltransferase, EC 2.3.1.129
   UDP-N-acetylglucosamine + H+ + HMA -> UDP-3-O-(beta-hydroxymyristoyl)-N-acetylglucosamine + ACP  (cytosol_0)
   Genes: ACZ81_RS04885

2. UDP 3 O 3R 3 hydroxymyristoyl N acetylglucosamine amidohydrolase, EC 3.5.1.108
   H2O + UDP-3-O-(beta-hydroxymyristoyl)-N-acetylglucosamine <-> Acetate + UDP-3-O-(beta-hydroxymyristoyl)-D-glucosamine  (cytosol_0)
   Genes: ACZ81_RS14735

3. 3R 3 hydroxymyristoyl acyl carrier protein UDP 3 O 3R 3 hydroxymyristoyl alpha D glucosamine N acetyltransferase, EC 2.3.1.191
   UDP-3-O-(beta-hydroxymyristoyl)-D-glucosamine + HMA -> UDP-2,3-bis(3-hydroxytetradecanoyl)glucosamine + ACP  (cytosol_0)
   Genes: ACZ81_RS13055

4. UDP 2 3 bis3 hydroxytetradecanoylglucosamine 2 3 bis 3 hydroxytetradecanoyl alpha D glucosaminyl 1 phosphate 2 3 bis3 hydroxytetradecanoyl glucosaminyltransferase, EC 2.4.1.182
   UDP-2,3-bis(3-hydroxytetradecanoyl)glucosamine + Lipid X <-> UDP + Lipid A disaccharide  (cytosol_0)
   Genes: ACZ81_RS04890

5. ATP 2 3 2 3 tetrakis3 hydroxytetradecanoyl D glucosaminyl beta D 1 6 glucosaminyl alpha phosphate 4 O phosphotransferase, EC 2.7.1.130
   ATP + Lipid A disaccharide -> ADP + H+ + Lipid IV(A)  (cytosol_0)
   Genes: ACZ81_RS09695

6. CMP 3 deoxy D manno oct 2 ulosonate lipid IVA 3 deoxy D manno oct 2 ulosonate transferase, EC 2.4.99.12
   CMP-KDO + Lipid IV(A) <-> CMP + H+ + KDO-lipid IV(A)  (cytosol_0)
   Genes: ACZ81_RS01715

7. ATP KDO lipid IVA 3 deoxy alpha D manno oct 2 ulopyranose 4 phosphotransferase, EC 2.7.1.166
   ATP + KDO-lipid IV(A) -> ADP + H+ + 4-O-Phospho-alpha-Kdo-(2->6)-lipid IVA  (cytosol_0)
   Genes: ACZ81_RS00290

8. CMP 3 deoxy D manno oct 2 ulosonate KDO lipid IVA 3 deoxy D manno oct 2 ulosonate transferase, EC 2.4.99.13
   CMP-KDO + KDO-lipid IV(A) -> CMP + kdo2-lipid iva + H+  (cytosol_0)
   Genes: unknown gene

9. Endotoxin Synthesis (lauroyl transferase), EC 2.3.1.-, 2.3.1.241
   Dodecanoyl-ACP + kdo2-lipid iva -> Lauroyl-KDO2-lipid IV(A) + ACP  (cytosol_0)
   Genes: unknown gene

10. Endotoxin Synthesis (myristoyl transferase), EC 2.3.1.-
   Lauroyl-KDO2-lipid IV(A) + Myristoyl-ACP -> ACP + kdo2-lipid a  (cytosol_0)
   Genes: unknown gene

11. UDP 2 3 bis3R 3 hydroxymyristoyl alpha D glucosamine 2 3 bis3R 3 hydroxymyristoyl beta D glucosaminyl 1 phosphate phosphohydrolase, EC 3.6.1.54
   H2O + UDP-2,3-bis(3-hydroxytetradecanoyl)glucosamine -> 2 H+ + UMP + Lipid X  (cytosol_0)
   Genes: ACZ81_RS13300 or ACZ81_RS12180

12. phosphoenolpyruvate D arabinose 5 phosphate C 1 carboxyvinyltransferase phosphate hydrolysing 2 carboxy 2 oxoethyl forming, EC 2.5.1.55, 4.1.2.16
   H2O + D-Arabinose5-phosphate + Phosphoenolpyruvate -> 3-Deoxy-D-manno-octulosonate8-phosphate + Phosphate  (cytosol_0)
   Genes: unknown gene

13. 3-Deoxy-D-manno-octulosonate-8-phosphate 8-phosphohydrolase, EC 3.1.3.45
   H2O + 3-Deoxy-D-manno-octulosonate8-phosphate -> Phosphate + KDO  (cytosol_0)
   Genes: ACZ81_RS03750

14. CTP:3-deoxy-D-manno-octulosonate cytidylyltransferase, EC 2.7.7.38
   CTP + KDO -> H+ + PPi + CMP-KDO  (cytosol_0)
   Genes: unknown gene

15. D glycero beta D manno heptose 7 phosphate aldose ketose isomerase, EC 5.3.1.28
   Sedoheptulose7-phosphate -> D-Glycero-D-manno-heptose7-phosphate  (cytosol_0)
   Genes: unknown gene

16. ATP D glycero beta D manno heptose 7 phosphate 1 phosphotransferase, EC 2.7.1.167
   ATP + D-Glycero-D-manno-heptose7-phosphate -> D-Glycero-D-manno-heptose1-7-bisphosphate + ADP + H+  (cytosol_0)
   Genes: unknown gene

17. D glycero beta D manno heptose 1 7 bisphosphate 7 phosphohydrolase, EC 3.1.3.82
   H2O + D-Glycero-D-manno-heptose1-7-bisphosphate -> Phosphate + D-Glycero-D-manno-heptose1-phosphate  (cytosol_0)
   Genes: unknown gene

18. ATP D glycero beta D manno heptose 1 phosphate adenylyltransferase, EC 2.7.7.70
   D-Glycero-D-manno-heptose1-phosphate + ATP -> ADP-D-glycero-D-manno-heptose + PPi  (cytosol_0)
   Genes: unknown gene

19. ADP-D-glycero-D-manno-heptose 6-epimerase, EC 5.1.3.20
   ADP-D-glycero-D-manno-heptose -> ADP-L-glycero-D-manno-heptose  (cytosol_0)
   Genes: unknown gene

Subsystem: Lipopolysaccharide biosynthesis